Purine and Pyrimidine Biosynthesis in an organism or community that the file does not name
Subsystem of ModelinRefCondition_gmp (SystemsBioinformatics/cbmpy), a genome-scale metabolic model of an organism or community that the file does not name. It holds 17 reactions.
The model file names no subsystems; reactions are grouped by the subsystem or pathway that their identifiers have in BiGG, VMH, KEGG or MetaCyc, so a group may be only a fragment of its pathway.

reaction | equation | compartment | EC | gene rule | PMID
CTP synthase (glutamine) | ATP + H2O + L-Glutamine + UTP => ADP + 2 H+ + Phosphate + L-Glutamate + CTP | cytosol | 6.3.4.2 | - | -
aspartate carbamoyltransferase | L-Aspartate + Carbamoyl phosphate => H+ + Phosphate + N-Carbamoyl-L-aspartate | cytosol | 2.1.3.2 | - | -
dihydroorotase | H2O + (S)-Dihydroorotate <=> H+ + N-Carbamoyl-L-aspartate | cytosol | 3.5.2.3 | - | -
adenylosuccinate lyase | (S)-2-[5-Amino-1-(5-phospho-D-ribosyl)imidazole-4-carboxamido]succinate <=> 5-Amino-1-(5-Phospho-D-ribosyl)imidazole-4-carboxamide + Fumarate | cytosol | 4.3.2.2 | - | -
phosphoribosylaminoimidazolecarboxamide formyltransferase | 5-Amino-1-(5-Phospho-D-ribosyl)imidazole-4-carboxamide + 10-Formyltetrahydrofolate <=> 5-Formamido-1-(5-phospho-D-ribosyl)imidazole-4-carboxamide + 5,6,7,8-Tetrahydrofolate | cytosol | 2.1.2.3 | - | -
IMP cyclohydrolase | H2O + IMP <=> 5-Formamido-1-(5-phospho-D-ribosyl)imidazole-4-carboxamide | cytosol | 2.1.2.3, 3.5.4.10 | - | -
phosphoribosylglycinamide formyltransferase | 10-Formyltetrahydrofolate + N1-(5-Phospho-D-ribosyl)glycinamide <=> H+ + 5,6,7,8-Tetrahydrofolate + N2-Formyl-N1-(5-phospho-D-ribosyl)glycinamide | cytosol | 2.1.2.2 | - | -
phosphoribosylformylglycinamidine synthase | ATP + H2O + L-Glutamine + N2-Formyl-N1-(5-phospho-D-ribosyl)glycinamide => ADP + H+ + Phosphate + L-Glutamate + 2-(Formamido)-N1-(5-phospho-D-ribosyl)acetamidine | cytosol | 6.3.5.3 | - | -
phosphoribosylaminoimidazole synthase | ATP + 2-(Formamido)-N1-(5-phospho-D-ribosyl)acetamidine => ADP + 2 H+ + Phosphate + 5-amino-1-(5-phospho-D-ribosyl)imidazole | cytosol | 6.3.3.1 | - | -
adenylsuccinate lyase | N6-(1,2-Dicarboxyethyl)-AMP <=> AMP + Fumarate | cytosol | 4.3.2.2 | - | -
IMP dehydrogenase | Nicotinamide adenine dinucleotide + H2O + IMP => H+ + Nicotinamide adenine dinucleotide - reduced + Xanthosine 5'-phosphate | cytosol | 1.1.1.205 | - | -
GMP synthase | ATP + Ammonium + Xanthosine 5'-phosphate => 2 H+ + Diphosphate + AMP + GMP | cytosol | 6.3.5.2 | - | -
GMP synthase | ATP + H2O + L-Glutamine + Xanthosine 5'-phosphate => 2 H+ + Diphosphate + L-Glutamate + AMP + GMP | cytosol | 6.3.5.2 | - | -
adenylosuccinate synthase | GTP + L-Aspartate + IMP => 2 H+ + Phosphate + N6-(1,2-Dicarboxyethyl)-AMP + GDP | cytosol | 6.3.4.4 | - | -
orotidine-5'-phosphate decarboxylase | H+ + Orotidine 5'-phosphate => CO2 + UMP | cytosol | 4.1.1.23 | - | -
orotate phosphoribosyltransferase | Diphosphate + Orotidine 5'-phosphate <=> 5-Phospho-alpha-D-ribose 1-diphosphate + Orotate | cytosol | 2.4.2.10 | - | -
glutamine phosphoribosyldiphosphate amidotransferase | H2O + L-Glutamine + 5-Phospho-alpha-D-ribose 1-diphosphate => Diphosphate + L-Glutamate + 5-Phospho-beta-D-ribosylamine | cytosol | 2.4.2.14 | - | -